Phospholipase D6 (gene PLD6, UniProt Q8N2A8, HMDBP10645, locus 17p11.2); also called Choline phosphatase 6, PLD 6, Phosphatidylcholine-hydrolyzing phospholipase D6 (part 3 of 10)

Organism: Homo sapiens

Associated metabolites:
PC(18:0/PGD2); PC(18:0/PGE1); PC(18:0/PGE2); PC(18:0/PGF1alpha); PC(18:0/PGF2alpha); PC(18:0/PGJ2); PC(18:0/TXB2); PC(18:1(11Z)/18:1(12Z)-2OH(9,10)); PC(18:1(11Z)/18:1(12Z)-O(9S,10R)); PC(18:1(11Z)/18:1(9Z)-O(12,13)); PC(18:1(11Z)/18:2(10E,12Z)+=O(9)); PC(18:1(11Z)/18:2(9Z,11E)+=O(13)); PC(18:1(11Z)/18:3(10,12,15)-OH(9)); PC(18:1(11Z)/18:3(9,11,15)-OH(13)); PC(18:1(11Z)/20:3(5Z,11Z,14Z)-O(8,9)); PC(18:1(11Z)/20:3(5Z,8Z,11Z)-O(14R,15S)); PC(18:1(11Z)/20:3(5Z,8Z,14Z)-O(11S,12R)); PC(18:1(11Z)/20:3(6,8,11)-OH(5)); PC(18:1(11Z)/20:3(8Z,11Z,14Z)-2OH(5,6)); PC(18:1(11Z)/20:3(8Z,11Z,14Z)-O(5,6)); PC(18:1(11Z)/20:4(5E,8Z,12Z,14Z)-OH(11R)); PC(18:1(11Z)/20:4(5Z,7E,11Z,14Z)-OH(9)); PC(18:1(11Z)/20:4(5Z,8Z,10E,14Z)-OH(12S)); PC(18:1(11Z)/20:4(5Z,8Z,11Z,13E)+=O(15)); PC(18:1(11Z)/20:4(5Z,8Z,11Z,13E)-OH(15S)); PC(18:1(11Z)/20:4(5Z,8Z,11Z,14Z)-OH(16R)); PC(18:1(11Z)/20:4(5Z,8Z,11Z,14Z)-OH(17)); PC(18:1(11Z)/20:4(5Z,8Z,11Z,14Z)-OH(18R)); PC(18:1(11Z)/20:4(5Z,8Z,11Z,14Z)-OH(19S)); PC(18:1(11Z)/20:4(5Z,8Z,11Z,14Z)-OH(20)); PC(18:1(11Z)/20:4(6E,8Z,11Z,13E)-2OH(5S,15S)); PC(18:1(11Z)/20:4(6E,8Z,11Z,14Z)+=O(5)); PC(18:1(11Z)/20:4(6E,8Z,11Z,14Z)-OH(5S)); PC(18:1(11Z)/20:4(6Z,8E,10E,14Z)-2OH(5S,12R)); PC(18:1(11Z)/20:4(7E,9E,11Z,13E)-3OH(5S,6R,15S)); PC(18:1(11Z)/20:4(8Z,11Z,14Z,17Z)-2OH(5S,6R)); PC(18:1(11Z)/20:5(5Z,8Z,10E,14Z,17Z)-OH(12)); PC(18:1(11Z)/20:5(5Z,8Z,11Z,14Z,16E)-OH(18)); PC(18:1(11Z)/20:5(5Z,8Z,11Z,14Z,16E)-OH(18R)); PC(18:1(11Z)/20:5(6E,8Z,11Z,14Z,17Z)-OH(5)); PC(18:1(11Z)/20:5(7Z,9Z,11E,13E,17Z)-3OH(5,6,15)); PC(18:1(11Z)/22:5(4Z,7Z,10Z,13Z,19Z)-O(16,17)); PC(18:1(11Z)/22:6(4Z,7Z,10Z,12E,16Z,19Z)-OH(14)); PC(18:1(11Z)/22:6(4Z,7Z,10Z,13E,15E,19Z)-OH(17)); PC(18:1(11Z)/22:6(4Z,7Z,11E,13Z,15E,19Z)-2OH(10S,17)); PC(18:1(11Z)/22:6(4Z,8Z,10Z,13Z,16Z,19Z)-OH(7)); PC(18:1(11Z)/22:6(5Z,7Z,10Z,13Z,16Z,19Z)-OH(4)); PC(18:1(11Z)/22:6(5Z,8E,10Z,13Z,15E,19Z)-2OH(7S, 17S)); PC(18:1(11Z)/5-iso PGF2VI); PC(18:1(11Z)/6 keto-PGF1alpha); PC(18:1(11Z)/LTE4); PC(18:1(11Z)/PGD1); PC(18:1(11Z)/PGD2); PC(18:1(11Z)/PGE1); PC(18:1(11Z)/PGE2); PC(18:1(11Z)/PGF1alpha); PC(18:1(11Z)/PGF2alpha); PC(18:1(11Z)/PGJ2); PC(18:1(11Z)/TXB2); PC(18:1(12Z)-2OH(9,10)/14:0); PC(18:1(12Z)-2OH(9,10)/14:1(9Z)); PC(18:1(12Z)-2OH(9,10)/15:0); PC(18:1(12Z)-2OH(9,10)/16:0); PC(18:1(12Z)-2OH(9,10)/16:1(9Z)); PC(18:1(12Z)-2OH(9,10)/17:0); PC(18:1(12Z)-2OH(9,10)/18:0); PC(18:1(12Z)-2OH(9,10)/18:1(11Z)); PC(18:1(12Z)-2OH(9,10)/18:1(9Z)); PC(18:1(12Z)-2OH(9,10)/18:2(9Z,12Z)); PC(18:1(12Z)-2OH(9,10)/18:3(6Z,9Z,12Z)); PC(18:1(12Z)-2OH(9,10)/18:3(9Z,12Z,15Z)); PC(18:1(12Z)-2OH(9,10)/18:4(6Z,9Z,12Z,15Z)); PC(18:1(12Z)-2OH(9,10)/20:0); PC(18:1(12Z)-2OH(9,10)/20:1(11Z)); PC(18:1(12Z)-2OH(9,10)/20:2(11Z,14Z)); PC(18:1(12Z)-2OH(9,10)/20:3(5Z,8Z,11Z)); PC(18:1(12Z)-2OH(9,10)/20:3(8Z,11Z,14Z)); PC(18:1(12Z)-2OH(9,10)/20:4(5Z,8Z,11Z,14Z)); PC(18:1(12Z)-2OH(9,10)/20:4(8Z,11Z,14Z,17Z)); PC(18:1(12Z)-2OH(9,10)/20:5(5Z,8Z,11Z,14Z,17Z)); PC(18:1(12Z)-2OH(9,10)/22:0); PC(18:1(12Z)-2OH(9,10)/22:1(13Z)); PC(18:1(12Z)-2OH(9,10)/22:2(13Z,16Z)); PC(18:1(12Z)-2OH(9,10)/22:3(10Z,13Z,16Z)); PC(18:1(12Z)-2OH(9,10)/22:4(7Z,10Z,13Z,16Z)); PC(18:1(12Z)-2OH(9,10)/22:5(4Z,7Z,10Z,13Z,16Z)); PC(18:1(12Z)-2OH(9,10)/22:5(7Z,10Z,13Z,16Z,19Z)); PC(18:1(12Z)-2OH(9,10)/22:6(4Z,7Z,10Z,13Z,16Z,19Z)); PC(18:1(12Z)-2OH(9,10)/24:0); PC(18:1(12Z)-2OH(9,10)/24:1(15Z)); PC(18:1(12Z)-2OH(9,10)/2:0); PC(18:1(12Z)-2OH(9,10)/DiMe(11,3)); PC(18:1(12Z)-2OH(9,10)/DiMe(11,5)); PC(18:1(12Z)-2OH(9,10)/DiMe(13,5)); PC(18:1(12Z)-2OH(9,10)/DiMe(9,3)); PC(18:1(12Z)-2OH(9,10)/DiMe(9,5)); PC(18:1(12Z)-2OH(9,10)/P-16:0); PC(18:1(12Z)-2OH(9,10)/P-18:0); PC(18:1(12Z)-2OH(9,10)/P-18:1(11Z)); PC(18:1(12Z)-2OH(9,10)/P-18:1(9Z)); PC(18:1(12Z)-O(9S,10R)/14:0); PC(18:1(12Z)-O(9S,10R)/14:1(9Z)); PC(18:1(12Z)-O(9S,10R)/15:0); PC(18:1(12Z)-O(9S,10R)/16:0); PC(18:1(12Z)-O(9S,10R)/16:1(9Z)); PC(18:1(12Z)-O(9S,10R)/17:0); PC(18:1(12Z)-O(9S,10R)/18:0); PC(18:1(12Z)-O(9S,10R)/18:1(11Z)); PC(18:1(12Z)-O(9S,10R)/18:1(9Z)); PC(18:1(12Z)-O(9S,10R)/18:2(9Z,12Z)); PC(18:1(12Z)-O(9S,10R)/18:3(6Z,9Z,12Z)); PC(18:1(12Z)-O(9S,10R)/18:3(9Z,12Z,15Z)); PC(18:1(12Z)-O(9S,10R)/18:4(6Z,9Z,12Z,15Z)); PC(18:1(12Z)-O(9S,10R)/20:0); PC(18:1(12Z)-O(9S,10R)/20:1(11Z)); PC(18:1(12Z)-O(9S,10R)/20:2(11Z,14Z)); PC(18:1(12Z)-O(9S,10R)/20:3(5Z,8Z,11Z)); PC(18:1(12Z)-O(9S,10R)/20:3(8Z,11Z,14Z)); PC(18:1(12Z)-O(9S,10R)/20:4(5Z,8Z,11Z,14Z)); PC(18:1(12Z)-O(9S,10R)/20:4(8Z,11Z,14Z,17Z)); PC(18:1(12Z)-O(9S,10R)/20:5(5Z,8Z,11Z,14Z,17Z)); PC(18:1(12Z)-O(9S,10R)/22:0); PC(18:1(12Z)-O(9S,10R)/22:1(13Z)); PC(18:1(12Z)-O(9S,10R)/22:2(13Z,16Z)); PC(18:1(12Z)-O(9S,10R)/22:3(10Z,13Z,16Z)); PC(18:1(12Z)-O(9S,10R)/22:4(7Z,10Z,13Z,16Z)); PC(18:1(12Z)-O(9S,10R)/22:5(4Z,7Z,10Z,13Z,16Z)); PC(18:1(12Z)-O(9S,10R)/22:5(7Z,10Z,13Z,16Z,19Z)); PC(18:1(12Z)-O(9S,10R)/22:6(4Z,7Z,10Z,13Z,16Z,19Z)); PC(18:1(12Z)-O(9S,10R)/24:0); PC(18:1(12Z)-O(9S,10R)/24:1(15Z)); PC(18:1(12Z)-O(9S,10R)/2:0); PC(18:1(12Z)-O(9S,10R)/DiMe(11,3)); PC(18:1(12Z)-O(9S,10R)/DiMe(11,5)); PC(18:1(12Z)-O(9S,10R)/DiMe(13,5)); PC(18:1(12Z)-O(9S,10R)/DiMe(9,3)); PC(18:1(12Z)-O(9S,10R)/DiMe(9,5)); PC(18:1(12Z)-O(9S,10R)/P-16:0); PC(18:1(12Z)-O(9S,10R)/P-18:0); PC(18:1(12Z)-O(9S,10R)/P-18:1(11Z)); PC(18:1(12Z)-O(9S,10R)/P-18:1(9Z)); PC(18:1(6Z)/0:0); PC(18:1(9Z)-O(12,13)/14:0); PC(18:1(9Z)-O(12,13)/14:1(9Z)); PC(18:1(9Z)-O(12,13)/15:0); PC(18:1(9Z)-O(12,13)/16:0); PC(18:1(9Z)-O(12,13)/16:1(9Z)); PC(18:1(9Z)-O(12,13)/17:0); PC(18:1(9Z)-O(12,13)/18:0); PC(18:1(9Z)-O(12,13)/18:1(11Z)); PC(18:1(9Z)-O(12,13)/18:1(9Z)); PC(18:1(9Z)-O(12,13)/18:2(9Z,12Z)); PC(18:1(9Z)-O(12,13)/18:3(6Z,9Z,12Z)); PC(18:1(9Z)-O(12,13)/18:3(9Z,12Z,15Z)); PC(18:1(9Z)-O(12,13)/18:4(6Z,9Z,12Z,15Z)); PC(18:1(9Z)-O(12,13)/20:0); PC(18:1(9Z)-O(12,13)/20:1(11Z)); PC(18:1(9Z)-O(12,13)/20:2(11Z,14Z)); PC(18:1(9Z)-O(12,13)/20:3(5Z,8Z,11Z)); PC(18:1(9Z)-O(12,13)/20:3(8Z,11Z,14Z)); PC(18:1(9Z)-O(12,13)/20:4(5Z,8Z,11Z,14Z)); PC(18:1(9Z)-O(12,13)/20:4(8Z,11Z,14Z,17Z)); PC(18:1(9Z)-O(12,13)/20:5(5Z,8Z,11Z,14Z,17Z)); PC(18:1(9Z)-O(12,13)/22:0); PC(18:1(9Z)-O(12,13)/22:1(13Z)); PC(18:1(9Z)-O(12,13)/22:2(13Z,16Z)); PC(18:1(9Z)-O(12,13)/22:3(10Z,13Z,16Z)); PC(18:1(9Z)-O(12,13)/22:4(7Z,10Z,13Z,16Z)); PC(18:1(9Z)-O(12,13)/22:5(4Z,7Z,10Z,13Z,16Z)); PC(18:1(9Z)-O(12,13)/22:5(7Z,10Z,13Z,16Z,19Z)); PC(18:1(9Z)-O(12,13)/22:6(4Z,7Z,10Z,13Z,16Z,19Z)); PC(18:1(9Z)-O(12,13)/24:0); PC(18:1(9Z)-O(12,13)/24:1(15Z)); PC(18:1(9Z)-O(12,13)/2:0); PC(18:1(9Z)-O(12,13)/DiMe(11,3)); PC(18:1(9Z)-O(12,13)/DiMe(11,5)); PC(18:1(9Z)-O(12,13)/DiMe(13,5)); PC(18:1(9Z)-O(12,13)/DiMe(9,3)); PC(18:1(9Z)-O(12,13)/DiMe(9,5)); PC(18:1(9Z)-O(12,13)/P-16:0); PC(18:1(9Z)-O(12,13)/P-18:0); PC(18:1(9Z)-O(12,13)/P-18:1(11Z)); PC(18:1(9Z)-O(12,13)/P-18:1(9Z)); PC(18:1(9Z)/17:0); PC(18:1(9Z)/18:1(12Z)-2OH(9,10)); PC(18:1(9Z)/18:1(12Z)-O(9S,10R)); PC(18:1(9Z)/18:1(9Z)-O(12,13)); PC(18:1(9Z)/18:2(10E,12Z)+=O(9)); PC(18:1(9Z)/18:2(6Z,9Z)); PC(18:1(9Z)/18:2(9Z,11E)+=O(13)); PC(18:1(9Z)/18:3(10,12,15)-OH(9)); PC(18:1(9Z)/18:3(9,11,15)-OH(13)); PC(18:1(9Z)/20:3(5Z,11Z,14Z)-O(8,9)); PC(18:1(9Z)/20:3(5Z,8Z,11Z)-O(14R,15S)); PC(18:1(9Z)/20:3(5Z,8Z,14Z)-O(11S,12R)); PC(18:1(9Z)/20:3(6,8,11)-OH(5)); PC(18:1(9Z)/20:3(8Z,11Z,14Z)-2OH(5,6)); PC(18:1(9Z)/20:3(8Z,11Z,14Z)-O(5,6)); PC(18:1(9Z)/20:4(5E,8Z,12Z,14Z)-OH(11R)); PC(18:1(9Z)/20:4(5Z,7E,11Z,14Z)-OH(9)); PC(18:1(9Z)/20:4(5Z,8Z,10E,14Z)-OH(12S)); PC(18:1(9Z)/20:4(5Z,8Z,11Z,13E)+=O(15)); PC(18:1(9Z)/20:4(5Z,8Z,11Z,13E)-OH(15S)); PC(18:1(9Z)/20:4(5Z,8Z,11Z,14Z)-OH(16R)); PC(18:1(9Z)/20:4(5Z,8Z,11Z,14Z)-OH(17)); PC(18:1(9Z)/20:4(5Z,8Z,11Z,14Z)-OH(18R)); PC(18:1(9Z)/20:4(5Z,8Z,11Z,14Z)-OH(19S)); PC(18:1(9Z)/20:4(5Z,8Z,11Z,14Z)-OH(20)); PC(18:1(9Z)/20:4(6E,8Z,11Z,13E)-2OH(5S,15S)); PC(18:1(9Z)/20:4(6E,8Z,11Z,14Z)+=O(5)); PC(18:1(9Z)/20:4(6E,8Z,11Z,14Z)-OH(5S)); PC(18:1(9Z)/20:4(6Z,8E,10E,14Z)-2OH(5S,12R)); PC(18:1(9Z)/20:4(7E,9E,11Z,13E)-3OH(5S,6R,15S)); PC(18:1(9Z)/20:4(8Z,11Z,14Z,17Z)-2OH(5S,6R)); PC(18:1(9Z)/20:5(5Z,8Z,10E,14Z,17Z)-OH(12)); PC(18:1(9Z)/20:5(5Z,8Z,11Z,14Z,16E)-OH(18)); PC(18:1(9Z)/20:5(5Z,8Z,11Z,14Z,16E)-OH(18R)); PC(18:1(9Z)/20:5(6E,8Z,11Z,14Z,17Z)-OH(5)); PC(18:1(9Z)/20:5(7Z,9Z,11E,13E,17Z)-3OH(5,6,15)); PC(18:1(9Z)/22:5(4Z,7Z,10Z,13Z,19Z)-O(16,17)); PC(18:1(9Z)/22:6(4Z,7Z,10Z,12E,16Z,19Z)-OH(14)); PC(18:1(9Z)/22:6(4Z,7Z,10Z,13E,15E,19Z)-OH(17)); PC(18:1(9Z)/22:6(4Z,7Z,11E,13Z,15E,19Z)-2OH(10S,17)); PC(18:1(9Z)/22:6(4Z,8Z,10Z,13Z,16Z,19Z)-OH(7)); PC(18:1(9Z)/22:6(5Z,7Z,10Z,13Z,16Z,19Z)-OH(4)); PC(18:1(9Z)/22:6(5Z,8E,10Z,13Z,15E,19Z)-2OH(7S, 17S)); PC(18:1(9Z)/5-iso PGF2VI); PC(18:1(9Z)/6 keto-PGF1alpha); PC(18:1(9Z)/LTE4); PC(18:1(9Z)/PGD1); PC(18:1(9Z)/PGD2); PC(18:1(9Z)/PGE1); PC(18:1(9Z)/PGE2); PC(18:1(9Z)/PGF1alpha); PC(18:1(9Z)/PGF2alpha); PC(18:1(9Z)/PGJ2); PC(18:1(9Z)/TXB2); PC(18:2(10E,12Z)+=O(9)/14:0); PC(18:2(10E,12Z)+=O(9)/14:1(9Z)); PC(18:2(10E,12Z)+=O(9)/15:0); PC(18:2(10E,12Z)+=O(9)/16:0); PC(18:2(10E,12Z)+=O(9)/16:1(9Z)); PC(18:2(10E,12Z)+=O(9)/17:0); PC(18:2(10E,12Z)+=O(9)/18:0); PC(18:2(10E,12Z)+=O(9)/18:1(11Z)); PC(18:2(10E,12Z)+=O(9)/18:1(9Z)); PC(18:2(10E,12Z)+=O(9)/18:2(9Z,12Z)); PC(18:2(10E,12Z)+=O(9)/18:3(6Z,9Z,12Z)); PC(18:2(10E,12Z)+=O(9)/18:3(9Z,12Z,15Z)); PC(18:2(10E,12Z)+=O(9)/18:4(6Z,9Z,12Z,15Z)); PC(18:2(10E,12Z)+=O(9)/20:0); PC(18:2(10E,12Z)+=O(9)/20:1(11Z)); PC(18:2(10E,12Z)+=O(9)/20:2(11Z,14Z)); PC(18:2(10E,12Z)+=O(9)/20:3(5Z,8Z,11Z)); PC(18:2(10E,12Z)+=O(9)/20:3(8Z,11Z,14Z)); PC(18:2(10E,12Z)+=O(9)/20:4(5Z,8Z,11Z,14Z)); PC(18:2(10E,12Z)+=O(9)/20:4(8Z,11Z,14Z,17Z)); PC(18:2(10E,12Z)+=O(9)/20:5(5Z,8Z,11Z,14Z,17Z)); PC(18:2(10E,12Z)+=O(9)/22:0); PC(18:2(10E,12Z)+=O(9)/22:1(13Z)); PC(18:2(10E,12Z)+=O(9)/22:2(13Z,16Z)); PC(18:2(10E,12Z)+=O(9)/22:3(10Z,13Z,16Z)); PC(18:2(10E,12Z)+=O(9)/22:4(7Z,10Z,13Z,16Z)); PC(18:2(10E,12Z)+=O(9)/22:5(4Z,7Z,10Z,13Z,16Z)); PC(18:2(10E,12Z)+=O(9)/22:5(7Z,10Z,13Z,16Z,19Z)); PC(18:2(10E,12Z)+=O(9)/22:6(4Z,7Z,10Z,13Z,16Z,19Z)); PC(18:2(10E,12Z)+=O(9)/24:0); PC(18:2(10E,12Z)+=O(9)/24:1(15Z)); PC(18:2(10E,12Z)+=O(9)/2:0); PC(18:2(10E,12Z)+=O(9)/DiMe(11,3)); PC(18:2(10E,12Z)+=O(9)/DiMe(11,5)); PC(18:2(10E,12Z)+=O(9)/DiMe(13,5)); PC(18:2(10E,12Z)+=O(9)/DiMe(9,3)); PC(18:2(10E,12Z)+=O(9)/DiMe(9,5)); PC(18:2(10E,12Z)+=O(9)/P-16:0); PC(18:2(10E,12Z)+=O(9)/P-18:0); PC(18:2(10E,12Z)+=O(9)/P-18:1(11Z)); PC(18:2(10E,12Z)+=O(9)/P-18:1(9Z)); PC(18:2(9Z,11E)+=O(13)/14:0); PC(18:2(9Z,11E)+=O(13)/14:1(9Z)); PC(18:2(9Z,11E)+=O(13)/15:0); PC(18:2(9Z,11E)+=O(13)/16:0); PC(18:2(9Z,11E)+=O(13)/16:1(9Z)); PC(18:2(9Z,11E)+=O(13)/17:0); PC(18:2(9Z,11E)+=O(13)/18:0); PC(18:2(9Z,11E)+=O(13)/18:1(11Z)); PC(18:2(9Z,11E)+=O(13)/18:1(9Z)); PC(18:2(9Z,11E)+=O(13)/18:2(9Z,12Z)); PC(18:2(9Z,11E)+=O(13)/18:3(6Z,9Z,12Z)); PC(18:2(9Z,11E)+=O(13)/18:3(9Z,12Z,15Z)); PC(18:2(9Z,11E)+=O(13)/18:4(6Z,9Z,12Z,15Z)); PC(18:2(9Z,11E)+=O(13)/20:0); PC(18:2(9Z,11E)+=O(13)/20:1(11Z)); PC(18:2(9Z,11E)+=O(13)/20:2(11Z,14Z)); PC(18:2(9Z,11E)+=O(13)/20:3(5Z,8Z,11Z)); PC(18:2(9Z,11E)+=O(13)/20:3(8Z,11Z,14Z)); PC(18:2(9Z,11E)+=O(13)/20:4(5Z,8Z,11Z,14Z)); PC(18:2(9Z,11E)+=O(13)/20:4(8Z,11Z,14Z,17Z)); PC(18:2(9Z,11E)+=O(13)/20:5(5Z,8Z,11Z,14Z,17Z)); PC(18:2(9Z,11E)+=O(13)/22:0); PC(18:2(9Z,11E)+=O(13)/22:1(13Z)); PC(18:2(9Z,11E)+=O(13)/22:2(13Z,16Z)); PC(18:2(9Z,11E)+=O(13)/22:3(10Z,13Z,16Z)); PC(18:2(9Z,11E)+=O(13)/22:4(7Z,10Z,13Z,16Z)); PC(18:2(9Z,11E)+=O(13)/22:5(4Z,7Z,10Z,13Z,16Z)); PC(18:2(9Z,11E)+=O(13)/22:5(7Z,10Z,13Z,16Z,19Z)); PC(18:2(9Z,11E)+=O(13)/22:6(4Z,7Z,10Z,13Z,16Z,19Z)); PC(18:2(9Z,11E)+=O(13)/24:0); PC(18:2(9Z,11E)+=O(13)/24:1(15Z)); PC(18:2(9Z,11E)+=O(13)/2:0); PC(18:2(9Z,11E)+=O(13)/DiMe(11,3)); PC(18:2(9Z,11E)+=O(13)/DiMe(11,5)); PC(18:2(9Z,11E)+=O(13)/DiMe(13,5)); PC(18:2(9Z,11E)+=O(13)/DiMe(9,3)); PC(18:2(9Z,11E)+=O(13)/DiMe(9,5)); PC(18:2(9Z,11E)+=O(13)/P-16:0); PC(18:2(9Z,11E)+=O(13)/P-18:0); PC(18:2(9Z,11E)+=O(13)/P-18:1(11Z)); PC(18:2(9Z,11E)+=O(13)/P-18:1(9Z)); PC(18:2(9Z,12Z)/17:0); PC(18:2(9Z,12Z)/18:1(12Z)-2OH(9,10)); PC(18:2(9Z,12Z)/18:1(12Z)-O(9S,10R)); PC(18:2(9Z,12Z)/18:1(9Z)-O(12,13)); PC(18:2(9Z,12Z)/18:2(10E,12Z)+=O(9)); PC(18:2(9Z,12Z)/18:2(9Z,11E)+=O(13)); PC(18:2(9Z,12Z)/18:3(10,12,15)-OH(9)); PC(18:2(9Z,12Z)/18:3(9,11,15)-OH(13)); PC(18:2(9Z,12Z)/19:0); PC(18:2(9Z,12Z)/20:3(5Z,11Z,14Z)-O(8,9)); PC(18:2(9Z,12Z)/20:3(5Z,8Z,11Z)-O(14R,15S)); PC(18:2(9Z,12Z)/20:3(5Z,8Z,14Z)-O(11S,12R)); PC(18:2(9Z,12Z)/20:3(6,8,11)-OH(5)); PC(18:2(9Z,12Z)/20:3(8Z,11Z,14Z)-2OH(5,6)); PC(18:2(9Z,12Z)/20:3(8Z,11Z,14Z)-O(5,6)); PC(18:2(9Z,12Z)/20:4(5E,8Z,12Z,14Z)-OH(11R)); PC(18:2(9Z,12Z)/20:4(5Z,7E,11Z,14Z)-OH(9)); PC(18:2(9Z,12Z)/20:4(5Z,8Z,10E,14Z)-OH(12S)); PC(18:2(9Z,12Z)/20:4(5Z,8Z,11Z,13E)+=O(15)); PC(18:2(9Z,12Z)/20:4(5Z,8Z,11Z,13E)-OH(15S)); PC(18:2(9Z,12Z)/20:4(5Z,8Z,11Z,14Z)-OH(16R)); PC(18:2(9Z,12Z)/20:4(5Z,8Z,11Z,14Z)-OH(17)); PC(18:2(9Z,12Z)/20:4(5Z,8Z,11Z,14Z)-OH(18R)); PC(18:2(9Z,12Z)/20:4(5Z,8Z,11Z,14Z)-OH(19S)); PC(18:2(9Z,12Z)/20:4(5Z,8Z,11Z,14Z)-OH(20)); PC(18:2(9Z,12Z)/20:4(6E,8Z,11Z,13E)-2OH(5S,15S)); PC(18:2(9Z,12Z)/20:4(6E,8Z,11Z,14Z)+=O(5)); PC(18:2(9Z,12Z)/20:4(6E,8Z,11Z,14Z)-OH(5S)); PC(18:2(9Z,12Z)/20:4(6Z,8E,10E,14Z)-2OH(5S,12R)); PC(18:2(9Z,12Z)/20:4(7E,9E,11Z,13E)-3OH(5S,6R,15S)); PC(18:2(9Z,12Z)/20:4(8Z,11Z,14Z,17Z)-2OH(5S,6R)); PC(18:2(9Z,12Z)/20:5(5Z,8Z,10E,14Z,17Z)-OH(12)); PC(18:2(9Z,12Z)/20:5(5Z,8Z,11Z,14Z,16E)-OH(18)); PC(18:2(9Z,12Z)/20:5(5Z,8Z,11Z,14Z,16E)-OH(18R)); PC(18:2(9Z,12Z)/20:5(6E,8Z,11Z,14Z,17Z)-OH(5)); PC(18:2(9Z,12Z)/20:5(7Z,9Z,11E,13E,17Z)-3OH(5,6,15)); PC(18:2(9Z,12Z)/22:5(4Z,7Z,10Z,13Z,19Z)-O(16,17)); PC(18:2(9Z,12Z)/22:6(4Z,7Z,10Z,12E,16Z,19Z)-OH(14)); PC(18:2(9Z,12Z)/22:6(4Z,7Z,10Z,13E,15E,19Z)-OH(17)); PC(18:2(9Z,12Z)/22:6(4Z,7Z,11E,13Z,15E,19Z)-2OH(10S,17)); PC(18:2(9Z,12Z)/22:6(4Z,8Z,10Z,13Z,16Z,19Z)-OH(7)); PC(18:2(9Z,12Z)/22:6(5Z,7Z,10Z,13Z,16Z,19Z)-OH(4)); PC(18:2(9Z,12Z)/22:6(5Z,8E,10Z,13Z,15E,19Z)-2OH(7S, 17S)); PC(18:2(9Z,12Z)/5-iso PGF2VI); PC(18:2(9Z,12Z)/6 keto-PGF1alpha); PC(18:2(9Z,12Z)/LTE4); PC(18:2(9Z,12Z)/PGD1); PC(18:2(9Z,12Z)/PGD2); PC(18:2(9Z,12Z)/PGE1); PC(18:2(9Z,12Z)/PGE2); PC(18:2(9Z,12Z)/PGF1alpha); PC(18:2(9Z,12Z)/PGJ2); PC(18:2(9Z,12Z)/TXB2); PC(18:3(10,12,15)-OH(9)/14:0); PC(18:3(10,12,15)-OH(9)/14:1(9Z)); PC(18:3(10,12,15)-OH(9)/15:0); PC(18:3(10,12,15)-OH(9)/16:0); PC(18:3(10,12,15)-OH(9)/16:1(9Z)); PC(18:3(10,12,15)-OH(9)/17:0); PC(18:3(10,12,15)-OH(9)/18:0); PC(18:3(10,12,15)-OH(9)/18:1(11Z)); PC(18:3(10,12,15)-OH(9)/18:1(9Z)); PC(18:3(10,12,15)-OH(9)/18:2(9Z,12Z)); PC(18:3(10,12,15)-OH(9)/18:3(6Z,9Z,12Z)); PC(18:3(10,12,15)-OH(9)/18:3(9Z,12Z,15Z)); PC(18:3(10,12,15)-OH(9)/18:4(6Z,9Z,12Z,15Z)); PC(18:3(10,12,15)-OH(9)/20:0); PC(18:3(10,12,15)-OH(9)/20:1(11Z)); PC(18:3(10,12,15)-OH(9)/20:2(11Z,14Z)); PC(18:3(10,12,15)-OH(9)/20:3(5Z,8Z,11Z)); PC(18:3(10,12,15)-OH(9)/20:3(8Z,11Z,14Z)); PC(18:3(10,12,15)-OH(9)/20:4(5Z,8Z,11Z,14Z)); PC(18:3(10,12,15)-OH(9)/20:4(8Z,11Z,14Z,17Z)); PC(18:3(10,12,15)-OH(9)/20:5(5Z,8Z,11Z,14Z,17Z)); PC(18:3(10,12,15)-OH(9)/22:0); PC(18:3(10,12,15)-OH(9)/22:1(13Z)); PC(18:3(10,12,15)-OH(9)/22:2(13Z,16Z)); PC(18:3(10,12,15)-OH(9)/22:3(10Z,13Z,16Z)); PC(18:3(10,12,15)-OH(9)/22:4(7Z,10Z,13Z,16Z)); PC(18:3(10,12,15)-OH(9)/22:5(4Z,7Z,10Z,13Z,16Z)); PC(18:3(10,12,15)-OH(9)/22:5(7Z,10Z,13Z,16Z,19Z)); PC(18:3(10,12,15)-OH(9)/22:6(4Z,7Z,10Z,13Z,16Z,19Z)); PC(18:3(10,12,15)-OH(9)/24:0); PC(18:3(10,12,15)-OH(9)/24:1(15Z)); PC(18:3(10,12,15)-OH(9)/2:0); PC(18:3(10,12,15)-OH(9)/DiMe(11,3)); PC(18:3(10,12,15)-OH(9)/DiMe(11,5)); PC(18:3(10,12,15)-OH(9)/DiMe(13,5)); PC(18:3(10,12,15)-OH(9)/DiMe(9,3)); PC(18:3(10,12,15)-OH(9)/DiMe(9,5)); PC(18:3(10,12,15)-OH(9)/P-16:0); PC(18:3(10,12,15)-OH(9)/P-18:0); PC(18:3(10,12,15)-OH(9)/P-18:1(11Z)); PC(18:3(10,12,15)-OH(9)/P-18:1(9Z)); PC(18:3(6Z,9Z,12Z)/18:1(12Z)-2OH(9,10)); PC(18:3(6Z,9Z,12Z)/18:1(12Z)-O(9S,10R)); PC(18:3(6Z,9Z,12Z)/18:1(9Z)-O(12,13)); PC(18:3(6Z,9Z,12Z)/18:2(10E,12Z)+=O(9)); PC(18:3(6Z,9Z,12Z)/18:2(9Z,11E)+=O(13)); PC(18:3(6Z,9Z,12Z)/18:3(10,12,15)-OH(9)); PC(18:3(6Z,9Z,12Z)/18:3(9,11,15)-OH(13)); PC(18:3(6Z,9Z,12Z)/20:3(5Z,11Z,14Z)-O(8,9)); PC(18:3(6Z,9Z,12Z)/20:3(5Z,8Z,11Z)-O(14R,15S)); PC(18:3(6Z,9Z,12Z)/20:3(5Z,8Z,14Z)-O(11S,12R)); PC(18:3(6Z,9Z,12Z)/20:3(6,8,11)-OH(5)); PC(18:3(6Z,9Z,12Z)/20:3(8Z,11Z,14Z)-2OH(5,6)); PC(18:3(6Z,9Z,12Z)/20:3(8Z,11Z,14Z)-O(5,6)); PC(18:3(6Z,9Z,12Z)/20:4(5E,8Z,12Z,14Z)-OH(11R)); PC(18:3(6Z,9Z,12Z)/20:4(5Z,7E,11Z,14Z)-OH(9)); PC(18:3(6Z,9Z,12Z)/20:4(5Z,8Z,10E,14Z)-OH(12S)); PC(18:3(6Z,9Z,12Z)/20:4(5Z,8Z,11Z,13E)+=O(15)); PC(18:3(6Z,9Z,12Z)/20:4(5Z,8Z,11Z,13E)-OH(15S)); PC(18:3(6Z,9Z,12Z)/20:4(5Z,8Z,11Z,14Z)-OH(16R)); PC(18:3(6Z,9Z,12Z)/20:4(5Z,8Z,11Z,14Z)-OH(17)); PC(18:3(6Z,9Z,12Z)/20:4(5Z,8Z,11Z,14Z)-OH(18R)); PC(18:3(6Z,9Z,12Z)/20:4(5Z,8Z,11Z,14Z)-OH(19S)); PC(18:3(6Z,9Z,12Z)/20:4(5Z,8Z,11Z,14Z)-OH(20)); PC(18:3(6Z,9Z,12Z)/20:4(6E,8Z,11Z,13E)-2OH(5S,15S)); PC(18:3(6Z,9Z,12Z)/20:4(6E,8Z,11Z,14Z)+=O(5)); PC(18:3(6Z,9Z,12Z)/20:4(6E,8Z,11Z,14Z)-OH(5S)); PC(18:3(6Z,9Z,12Z)/20:4(6Z,8E,10E,14Z)-2OH(5S,12R)); PC(18:3(6Z,9Z,12Z)/20:4(7E,9E,11Z,13E)-3OH(5S,6R,15S)); PC(18:3(6Z,9Z,12Z)/20:4(8Z,11Z,14Z,17Z)-2OH(5S,6R)); PC(18:3(6Z,9Z,12Z)/20:5(5Z,8Z,10E,14Z,17Z)-OH(12)); PC(18:3(6Z,9Z,12Z)/20:5(5Z,8Z,11Z,14Z,16E)-OH(18)); PC(18:3(6Z,9Z,12Z)/20:5(5Z,8Z,11Z,14Z,16E)-OH(18R)); PC(18:3(6Z,9Z,12Z)/20:5(6E,8Z,11Z,14Z,17Z)-OH(5)); PC(18:3(6Z,9Z,12Z)/20:5(7Z,9Z,11E,13E,17Z)-3OH(5,6,15)); PC(18:3(6Z,9Z,12Z)/22:5(4Z,7Z,10Z,13Z,19Z)-O(16,17)); PC(18:3(6Z,9Z,12Z)/22:6(4Z,7Z,10Z,12E,16Z,19Z)-OH(14)); PC(18:3(6Z,9Z,12Z)/22:6(4Z,7Z,10Z,13E,15E,19Z)-OH(17)); PC(18:3(6Z,9Z,12Z)/22:6(4Z,7Z,11E,13Z,15E,19Z)-2OH(10S,17)); PC(18:3(6Z,9Z,12Z)/22:6(4Z,8Z,10Z,13Z,16Z,19Z)-OH(7)); PC(18:3(6Z,9Z,12Z)/22:6(5Z,7Z,10Z,13Z,16Z,19Z)-OH(4)); PC(18:3(6Z,9Z,12Z)/22:6(5Z,8E,10Z,13Z,15E,19Z)-2OH(7S, 17S)); PC(18:3(6Z,9Z,12Z)/5-iso PGF2VI); PC(18:3(6Z,9Z,12Z)/6 keto-PGF1alpha); PC(18:3(6Z,9Z,12Z)/LTE4); PC(18:3(6Z,9Z,12Z)/PGD1); PC(18:3(6Z,9Z,12Z)/PGD2); PC(18:3(6Z,9Z,12Z)/PGE1); PC(18:3(6Z,9Z,12Z)/PGE2); PC(18:3(6Z,9Z,12Z)/PGF1alpha); PC(18:3(6Z,9Z,12Z)/PGF2alpha); PC(18:3(6Z,9Z,12Z)/PGJ2); PC(18:3(6Z,9Z,12Z)/TXB2); PC(18:3(9,11,15)-OH(13)/14:0); PC(18:3(9,11,15)-OH(13)/14:1(9Z)); PC(18:3(9,11,15)-OH(13)/15:0); PC(18:3(9,11,15)-OH(13)/16:0); PC(18:3(9,11,15)-OH(13)/16:1(9Z)); PC(18:3(9,11,15)-OH(13)/17:0); PC(18:3(9,11,15)-OH(13)/18:0); PC(18:3(9,11,15)-OH(13)/18:1(11Z)); PC(18:3(9,11,15)-OH(13)/18:1(9Z)); PC(18:3(9,11,15)-OH(13)/18:2(9Z,12Z)); PC(18:3(9,11,15)-OH(13)/18:3(6Z,9Z,12Z)); PC(18:3(9,11,15)-OH(13)/18:3(9Z,12Z,15Z)); PC(18:3(9,11,15)-OH(13)/18:4(6Z,9Z,12Z,15Z)); PC(18:3(9,11,15)-OH(13)/20:0); PC(18:3(9,11,15)-OH(13)/20:1(11Z)); PC(18:3(9,11,15)-OH(13)/20:2(11Z,14Z)); PC(18:3(9,11,15)-OH(13)/20:3(5Z,8Z,11Z)); PC(18:3(9,11,15)-OH(13)/20:3(8Z,11Z,14Z)); PC(18:3(9,11,15)-OH(13)/20:4(5Z,8Z,11Z,14Z)); PC(18:3(9,11,15)-OH(13)/20:4(8Z,11Z,14Z,17Z)); PC(18:3(9,11,15)-OH(13)/20:5(5Z,8Z,11Z,14Z,17Z)); PC(18:3(9,11,15)-OH(13)/22:0); PC(18:3(9,11,15)-OH(13)/22:1(13Z)); PC(18:3(9,11,15)-OH(13)/22:2(13Z,16Z)); PC(18:3(9,11,15)-OH(13)/22:3(10Z,13Z,16Z)); PC(18:3(9,11,15)-OH(13)/22:4(7Z,10Z,13Z,16Z)); PC(18:3(9,11,15)-OH(13)/22:5(4Z,7Z,10Z,13Z,16Z)); PC(18:3(9,11,15)-OH(13)/22:5(7Z,10Z,13Z,16Z,19Z)); PC(18:3(9,11,15)-OH(13)/22:6(4Z,7Z,10Z,13Z,16Z,19Z)); PC(18:3(9,11,15)-OH(13)/24:0); PC(18:3(9,11,15)-OH(13)/24:1(15Z)); PC(18:3(9,11,15)-OH(13)/2:0); PC(18:3(9,11,15)-OH(13)/DiMe(11,3)); PC(18:3(9,11,15)-OH(13)/DiMe(11,5)); PC(18:3(9,11,15)-OH(13)/DiMe(13,5)); PC(18:3(9,11,15)-OH(13)/DiMe(9,3)); PC(18:3(9,11,15)-OH(13)/DiMe(9,5)); PC(18:3(9,11,15)-OH(13)/P-16:0); PC(18:3(9,11,15)-OH(13)/P-18:0); PC(18:3(9,11,15)-OH(13)/P-18:1(11Z)); PC(18:3(9,11,15)-OH(13)/P-18:1(9Z)); PC(18:3(9Z,12Z,15Z)/18:1(12Z)-2OH(9,10)); PC(18:3(9Z,12Z,15Z)/18:1(12Z)-O(9S,10R)); PC(18:3(9Z,12Z,15Z)/18:1(9Z)-O(12,13)); PC(18:3(9Z,12Z,15Z)/18:2(10E,12Z)+=O(9)); PC(18:3(9Z,12Z,15Z)/18:2(9Z,11E)+=O(13)); PC(18:3(9Z,12Z,15Z)/18:3(10,12,15)-OH(9)); PC(18:3(9Z,12Z,15Z)/18:3(9,11,15)-OH(13)); PC(18:3(9Z,12Z,15Z)/19:0); PC(18:3(9Z,12Z,15Z)/19:1(9Z)); PC(18:3(9Z,12Z,15Z)/20:3(5Z,11Z,14Z)-O(8,9)); PC(18:3(9Z,12Z,15Z)/20:3(5Z,8Z,11Z)-O(14R,15S)); PC(18:3(9Z,12Z,15Z)/20:3(5Z,8Z,14Z)-O(11S,12R)); PC(18:3(9Z,12Z,15Z)/20:3(6,8,11)-OH(5)); PC(18:3(9Z,12Z,15Z)/20:3(8Z,11Z,14Z)-2OH(5,6)); PC(18:3(9Z,12Z,15Z)/20:3(8Z,11Z,14Z)-O(5,6)); PC(18:3(9Z,12Z,15Z)/20:4(5E,8Z,12Z,14Z)-OH(11R)); PC(18:3(9Z,12Z,15Z)/20:4(5Z,7E,11Z,14Z)-OH(9)); PC(18:3(9Z,12Z,15Z)/20:4(5Z,8Z,10E,14Z)-OH(12S)); PC(18:3(9Z,12Z,15Z)/20:4(5Z,8Z,11Z,13E)+=O(15)); PC(18:3(9Z,12Z,15Z)/20:4(5Z,8Z,11Z,13E)-OH(15S)); PC(18:3(9Z,12Z,15Z)/20:4(5Z,8Z,11Z,14Z)-OH(16R)); PC(18:3(9Z,12Z,15Z)/20:4(5Z,8Z,11Z,14Z)-OH(17)); PC(18:3(9Z,12Z,15Z)/20:4(5Z,8Z,11Z,14Z)-OH(18R)); PC(18:3(9Z,12Z,15Z)/20:4(5Z,8Z,11Z,14Z)-OH(19S)); PC(18:3(9Z,12Z,15Z)/20:4(5Z,8Z,11Z,14Z)-OH(20)); PC(18:3(9Z,12Z,15Z)/20:4(6E,8Z,11Z,13E)-2OH(5S,15S)); PC(18:3(9Z,12Z,15Z)/20:4(6E,8Z,11Z,14Z)+=O(5)); PC(18:3(9Z,12Z,15Z)/20:4(6E,8Z,11Z,14Z)-OH(5S)); PC(18:3(9Z,12Z,15Z)/20:4(6Z,8E,10E,14Z)-2OH(5S,12R)); PC(18:3(9Z,12Z,15Z)/20:4(7E,9E,11Z,13E)-3OH(5S,6R,15S)); PC(18:3(9Z,12Z,15Z)/20:4(8Z,11Z,14Z,17Z)-2OH(5S,6R)); PC(18:3(9Z,12Z,15Z)/20:5(5Z,8Z,10E,14Z,17Z)-OH(12)); PC(18:3(9Z,12Z,15Z)/20:5(5Z,8Z,11Z,14Z,16E)-OH(18)); PC(18:3(9Z,12Z,15Z)/20:5(5Z,8Z,11Z,14Z,16E)-OH(18R)); PC(18:3(9Z,12Z,15Z)/20:5(6E,8Z,11Z,14Z,17Z)-OH(5)); PC(18:3(9Z,12Z,15Z)/20:5(7Z,9Z,11E,13E,17Z)-3OH(5,6,15)); PC(18:3(9Z,12Z,15Z)/22:5(4Z,7Z,10Z,13Z,19Z)-O(16,17)); PC(18:3(9Z,12Z,15Z)/22:6(4Z,7Z,10Z,12E,16Z,19Z)-OH(14)); PC(18:3(9Z,12Z,15Z)/22:6(4Z,7Z,10Z,13E,15E,19Z)-OH(17)); PC(18:3(9Z,12Z,15Z)/22:6(4Z,7Z,11E,13Z,15E,19Z)-2OH(10S,17)); PC(18:3(9Z,12Z,15Z)/22:6(4Z,8Z,10Z,13Z,16Z,19Z)-OH(7)); PC(18:3(9Z,12Z,15Z)/22:6(5Z,7Z,10Z,13Z,16Z,19Z)-OH(4)); PC(18:3(9Z,12Z,15Z)/22:6(5Z,8E,10Z,13Z,15E,19Z)-2OH(7S, 17S)); PC(18:3(9Z,12Z,15Z)/5-iso PGF2VI); PC(18:3(9Z,12Z,15Z)/6 keto-PGF1alpha); PC(18:3(9Z,12Z,15Z)/LTE4); PC(18:3(9Z,12Z,15Z)/PGD1); PC(18:3(9Z,12Z,15Z)/PGD2); PC(18:3(9Z,12Z,15Z)/PGE1); PC(18:3(9Z,12Z,15Z)/PGE2); PC(18:3(9Z,12Z,15Z)/PGF1alpha); PC(18:3(9Z,12Z,15Z)/PGF2alpha); PC(18:3(9Z,12Z,15Z)/PGJ2); PC(18:3(9Z,12Z,15Z)/TXB2); PC(18:4(6Z,9Z,12Z,15Z)/18:1(12Z)-2OH(9,10)); PC(18:4(6Z,9Z,12Z,15Z)/18:1(12Z)-O(9S,10R)); PC(18:4(6Z,9Z,12Z,15Z)/18:1(9Z)-O(12,13)); PC(18:4(6Z,9Z,12Z,15Z)/18:2(10E,12Z)+=O(9)); PC(18:4(6Z,9Z,12Z,15Z)/18:2(9Z,11E)+=O(13)); PC(18:4(6Z,9Z,12Z,15Z)/18:3(10,12,15)-OH(9)); PC(18:4(6Z,9Z,12Z,15Z)/18:3(9,11,15)-OH(13)); PC(18:4(6Z,9Z,12Z,15Z)/20:3(5Z,11Z,14Z)-O(8,9)); PC(18:4(6Z,9Z,12Z,15Z)/20:3(5Z,8Z,11Z)-O(14R,15S)); PC(18:4(6Z,9Z,12Z,15Z)/20:3(5Z,8Z,14Z)-O(11S,12R)); PC(18:4(6Z,9Z,12Z,15Z)/20:3(6,8,11)-OH(5)); PC(18:4(6Z,9Z,12Z,15Z)/20:3(8Z,11Z,14Z)-2OH(5,6)); PC(18:4(6Z,9Z,12Z,15Z)/20:3(8Z,11Z,14Z)-O(5,6)); PC(18:4(6Z,9Z,12Z,15Z)/20:4(5E,8Z,12Z,14Z)-OH(11R)); PC(18:4(6Z,9Z,12Z,15Z)/20:4(5Z,7E,11Z,14Z)-OH(9)); PC(18:4(6Z,9Z,12Z,15Z)/20:4(5Z,8Z,10E,14Z)-OH(12S)); PC(18:4(6Z,9Z,12Z,15Z)/20:4(5Z,8Z,11Z,13E)+=O(15)); PC(18:4(6Z,9Z,12Z,15Z)/20:4(5Z,8Z,11Z,13E)-OH(15S)); PC(18:4(6Z,9Z,12Z,15Z)/20:4(5Z,8Z,11Z,14Z)-OH(16R)); PC(18:4(6Z,9Z,12Z,15Z)/20:4(5Z,8Z,11Z,14Z)-OH(17)); PC(18:4(6Z,9Z,12Z,15Z)/20:4(5Z,8Z,11Z,14Z)-OH(18R)); PC(18:4(6Z,9Z,12Z,15Z)/20:4(5Z,8Z,11Z,14Z)-OH(19S)); PC(18:4(6Z,9Z,12Z,15Z)/20:4(5Z,8Z,11Z,14Z)-OH(20)); PC(18:4(6Z,9Z,12Z,15Z)/20:4(6E,8Z,11Z,13E)-2OH(5S,15S)); PC(18:4(6Z,9Z,12Z,15Z)/20:4(6E,8Z,11Z,14Z)+=O(5)); PC(18:4(6Z,9Z,12Z,15Z)/20:4(6E,8Z,11Z,14Z)-OH(5S)); PC(18:4(6Z,9Z,12Z,15Z)/20:4(6Z,8E,10E,14Z)-2OH(5S,12R)); PC(18:4(6Z,9Z,12Z,15Z)/20:4(7E,9E,11Z,13E)-3OH(5S,6R,15S)); PC(18:4(6Z,9Z,12Z,15Z)/20:4(8Z,11Z,14Z,17Z)-2OH(5S,6R)); PC(18:4(6Z,9Z,12Z,15Z)/20:5(5Z,8Z,10E,14Z,17Z)-OH(12)); PC(18:4(6Z,9Z,12Z,15Z)/20:5(5Z,8Z,11Z,14Z,16E)-OH(18)); PC(18:4(6Z,9Z,12Z,15Z)/20:5(5Z,8Z,11Z,14Z,16E)-OH(18R)); PC(18:4(6Z,9Z,12Z,15Z)/20:5(6E,8Z,11Z,14Z,17Z)-OH(5)); PC(18:4(6Z,9Z,12Z,15Z)/20:5(7Z,9Z,11E,13E,17Z)-3OH(5,6,15)); PC(18:4(6Z,9Z,12Z,15Z)/22:5(4Z,7Z,10Z,13Z,19Z)-O(16,17)); PC(18:4(6Z,9Z,12Z,15Z)/22:6(4Z,7Z,10Z,12E,16Z,19Z)-OH(14)); PC(18:4(6Z,9Z,12Z,15Z)/22:6(4Z,7Z,10Z,13E,15E,19Z)-OH(17)); PC(18:4(6Z,9Z,12Z,15Z)/22:6(4Z,7Z,11E,13Z,15E,19Z)-2OH(10S,17)); PC(18:4(6Z,9Z,12Z,15Z)/22:6(4Z,8Z,10Z,13Z,16Z,19Z)-OH(7)); PC(18:4(6Z,9Z,12Z,15Z)/22:6(5Z,7Z,10Z,13Z,16Z,19Z)-OH(4))